One subsystem of MacPyrAA_SEED_model (natJimenez/eukaryo_methods), a genome-scale metabolic model of an organism or community that the file does not name: 14 reactions and 19 genes.
The model file names no subsystems; reactions are grouped by the subsystem or pathway that their identifiers have in BiGG, VMH, KEGG or MetaCyc, so a group may be only a fragment of its pathway.

- NADP + Tetrahydrofolate ⇌ NADPH + H+ + Dihydrofolate in the cytosol_0. 5,6,7,8-Tetrahydrofolate:NADP+ oxidoreductase (EC 1.5.1.3), encoded by 1214287.estExt_Genewise1Plus.C_4_t10317 or 1230953.estExt_Genewise1Plus.C_27_t10196 or 5066590.estExt_Genemark4.C_contig_420207.
- NADP + Tetrahydrofolate ⇌ NADPH + H+ + Dihydrofolate in the mitochondria_0. 5,6,7,8-Tetrahydrofolate:NADP+ oxidoreductase (EC 1.5.1.3), encoded by 1230953.estExt_Genewise1Plus.C_27_t10196 or 5066590.estExt_Genemark4.C_contig_420207 or 1214287.estExt_Genewise1Plus.C_4_t10317.
- ATP + Formate + Tetrahydrofolate ⇌ ADP + Phosphate + 10-Formyltetrahydrofolate in the cytosol_0. Formate:tetrahydrofolate ligase (ADP-forming) (EC 6.3.4.3), encoded by 9802323.fgenesh2_pm.19__17 or 9799348.fgenesh2_pm.4__211.
- H2O + 5-10-Methenyltetrahydrofolate ⇌ H+ + 10-Formyltetrahydrofolate in the cytosol_0. 5,10-Methenyltetrahydrofolate 5-hydrolase(decyclizing) (EC 3.5.4.9), encoded by 9338866.fgenesh2_pg.16__419 or 8817491.MIX68544_1051_33 or 9802564.fgenesh2_pm.21__81 or 9809521.estExt_fgenesh2_pm.C_220132 or 9630923.fgenesh2_kg.22__1749__TRINITY_DN22553_c0_g2_i10 or 8865078.g10454.t1 or 8862225.g13349.t1.
- NADP + 5-10-Methylenetetrahydrofolate ⇌ NADPH + 5-10-Methenyltetrahydrofolate in the stroma_0. 5,10-methylenetetrahydrofolate:NADP+ oxidoreductase (EC 1.5.1.5), encoded by 9630923.fgenesh2_kg.22__1749__TRINITY_DN22553_c0_g2_i10 or 8862225.g13349.t1 or 8865078.g10454.t1 or 9802564.fgenesh2_pm.21__81 or 9809521.estExt_fgenesh2_pm.C_220132 or 9338866.fgenesh2_pg.16__419 or 8817491.MIX68544_1051_33.
- H2O + 5-10-Methenyltetrahydrofolate ⇌ H+ + 10-Formyltetrahydrofolate in the stroma_0. 5,10-Methenyltetrahydrofolate 5-hydrolase(decyclizing) (EC 3.5.4.9), encoded by 8817491.MIX68544_1051_33 or 9338866.fgenesh2_pg.16__419 or 9802564.fgenesh2_pm.21__81 or 9809521.estExt_fgenesh2_pm.C_220132 or 8865078.g10454.t1 or 8862225.g13349.t1 or 9630923.fgenesh2_kg.22__1749__TRINITY_DN22553_c0_g2_i10.
- H2O + 5-10-Methenyltetrahydrofolate ⇌ H+ + 5-Formyltetrahydrofolate in the stroma_0. S Aminomethyldihydrolipoylprotein 6S tetrahydrofolate aminomethyltransferase ammonia forming d0 (EC 2.1.2.10), encoded by 8876050.g9073.t1 or 9466218.fgenesh2_kg.7__10266__TRINITY_DN14660_c0_g1_i4 or 9447565.fgenesh2_kg.6__4990__TRINITY_DN99597_c0_g1_i1 or 9665384.fgenesh2_kg.25__3612__TRINITY_DN37155_c0_g1_i10 or 1234026.estExt_Genewise1Plus.C_33_t10127.
- NADP + 5-10-Methylenetetrahydrofolate ⇌ NADPH + 5-10-Methenyltetrahydrofolate in the mitochondria_0. 5,10-methylenetetrahydrofolate:NADP+ oxidoreductase (EC 1.5.1.5), encoded by 9809521.estExt_fgenesh2_pm.C_220132 or 9802564.fgenesh2_pm.21__81 or 8865078.g10454.t1 or 8862225.g13349.t1 or 9630923.fgenesh2_kg.22__1749__TRINITY_DN22553_c0_g2_i10 or 8817491.MIX68544_1051_33 or 9338866.fgenesh2_pg.16__419.
- H2O + 5-10-Methenyltetrahydrofolate ⇌ H+ + 10-Formyltetrahydrofolate in the mitochondria_0. 5,10-Methenyltetrahydrofolate 5-hydrolase(decyclizing) (EC 3.5.4.9), encoded by 9802564.fgenesh2_pm.21__81 or 9809521.estExt_fgenesh2_pm.C_220132 or 9630923.fgenesh2_kg.22__1749__TRINITY_DN22553_c0_g2_i10 or 8865078.g10454.t1 or 8862225.g13349.t1 or 9338866.fgenesh2_pg.16__419 or 8817491.MIX68544_1051_33.
- H2O + 5-10-Methenyltetrahydrofolate ⇌ H+ + 5-Formyltetrahydrofolate in the mitochondria_0. S Aminomethyldihydrolipoylprotein 6S tetrahydrofolate aminomethyltransferase ammonia forming m0 (EC 2.1.2.10), encoded by 9665384.fgenesh2_kg.25__3612__TRINITY_DN37155_c0_g1_i10 or 1234026.estExt_Genewise1Plus.C_33_t10127 or 9447565.fgenesh2_kg.6__4990__TRINITY_DN99597_c0_g1_i1 or 9466218.fgenesh2_kg.7__10266__TRINITY_DN14660_c0_g1_i4 or 8876050.g9073.t1.
- ATP + 5-Formyltetrahydrofolate → ADP + Phosphate + 5-10-Methenyltetrahydrofolate in the mitochondria_0. 5-Formyltetrahydrofolate cyclo-ligase (ADP-forming) (EC 6.3.3.2), encoded by unknown gene.
- NAD + 5-Methyltetrahydrofolate ⇌ NADH + H+ + 5-10-Methylenetetrahydrofolate in the cytosol_0. 5-methyltetrahydrofolate:NAD+ oxidoreductase (EC 1.5.1.20), encoded by 9356721.fgenesh2_kg.1__8068__TRINITY_DN3601_c0_g1_i2 or 9724573.fgenesh2_kg.31__3283__TRINITY_DN8594_c0_g1_i9.
- NADP + 5-10-Methylenetetrahydrofolate ⇌ NADPH + 5-10-Methenyltetrahydrofolate in the cytosol_0. 5,10-methylenetetrahydrofolate:NADP+ oxidoreductase (EC 1.5.1.5), encoded by 9630923.fgenesh2_kg.22__1749__TRINITY_DN22553_c0_g2_i10 or 8865078.g10454.t1 or 8862225.g13349.t1 or 9802564.fgenesh2_pm.21__81 or 9809521.estExt_fgenesh2_pm.C_220132 or 9338866.fgenesh2_pg.16__419 or 8817491.MIX68544_1051_33.
- H2O + 5-10-Methenyltetrahydrofolate ⇌ H+ + 5-Formyltetrahydrofolate in the cytosol_0. S Aminomethyldihydrolipoylprotein 6S tetrahydrofolate aminomethyltransferase ammonia forming (EC 2.1.2.10), encoded by 1234026.estExt_Genewise1Plus.C_33_t10127 or 9665384.fgenesh2_kg.25__3612__TRINITY_DN37155_c0_g1_i10 or 9447565.fgenesh2_kg.6__4990__TRINITY_DN99597_c0_g1_i1 or 9466218.fgenesh2_kg.7__10266__TRINITY_DN14660_c0_g1_i4 or 8876050.g9073.t1.

Subsystem: One carbon pool by folate